# Cardiolipin Biosynthesis CL(i-16:0/17:0/21:0/22:0) (SMP0237881, PW239628)

Organism: Homo sapiens
Category: Metabolite Pathway / Metabolic

## Summary
Cardiolipin (CL) is an important component of the inner mitochondrial membrane where it constitutes about 20% of the total lipid composition. It is essential for the optimal function of numerous enzymes that are involved in mitochondrial energy metabolism (Wikipedia). Cardiolipin biosynthesis occurs mainly in the mitochondria, but there also exists an alternative synthesis route for CDP-diacylglycerol that takes place in the endoplasmic reticulum. This second route may supplement this pathway. All membrane-localized enzymes are coloured dark green in the image. First, dihydroxyacetone phosphate (or glycerone phosphate) from glycolysis is used by the cytosolic enzyme glycerol-3-phosphate dehydrogenase [NAD(+)] to synthesize sn-glycerol 3-phosphate. Second, the mitochondrial outer membrane enzyme glycerol-3-phosphate acyltransferase esterifies an acyl-group to the sn-1 position of sn-glycerol 3-phosphate to form 1-acyl-sn-glycerol 3-phosphate (lysophosphatidic acid or LPA). Third, the enzyme 1-acyl-sn-glycerol-3-phosphate acyltransferase converts LPA into phosphatidic acid (PA or 1,2-diacyl-sn-glycerol 3-phosphate) by esterifying an acyl-group to the sn-2 position of the glycerol backbone. PA is then transferred to the inner mitochondrial membrane to continue cardiolipin synthesis. Fourth, magnesium-dependent phosphatidate cytidylyltransferase catalyzes the conversion of PA into CDP-diacylglycerol. Fifth, CDP-diacylglycerol--glycerol-3-phosphate 3-phosphatidyltransferase synthesizes phosphatidylglycerophosphate (PGP). Sixth, phosphatidylglycerophosphatase and protein-tyrosine phosphatase dephosphorylates PGP to form phosphatidylglycerol (PG). Last, cardiolipin synthase catalyzes the synthesis of cardiolipin by transferring a phosphatidyl group from a second CDP-diacylglycerol to PG. It requires a divalent metal cation cofactor.

## Reactions among these elements
1. Dihydroxyacetone phosphate + NADH => Glycerol 3-phosphate + NAD; catalyst: Glycerol-3-phosphate dehydrogenase [NAD(+)], cytoplasmic (GPD1)

## Proteins
Glycerol-3-phosphate dehydrogenase [NAD(+)], cytoplasmic (GPD1, P21695); 1-Acyl-sn-glycerol-3-phosphate acyltransferase epsilon (AGPAT5, Q9NUQ2); Phosphatidate cytidylyltransferase 2 (CDS2, O95674); CDP-diacylglycerol--glycerol-3-phosphate 3-phosphatidyltransferase, mitochondrial (PGS1, Q32NB8); Phosphatidylglycerophosphatase and protein-tyrosine phosphatase 1 (PTPMT1, Q8WUK0); Cardiolipin synthase (CRLS1, Q9UJA2); Glycerol-3-phosphate acyltransferase

## Genes in the diagram
GPAM

## Metabolites
Coenzyme A; Cytidine monophosphate; Cytidine triphosphate; Dihydroxyacetone phosphate; Glycerol 3-phosphate; Heptadecanoyl-CoA; Hydrogen Ion; Isohexadecanoyl-CoA; NAD; NADH; PG(16:0/16:0); Phosphate; Pyrophosphate; Water

## References
PMID 16678169, PMID 21173190, PMID 22409430, PMID 16460752, PMID 24549054, PMID 7772607, PMID 14702039, PMID 17974005